Path2Models BMID000000141377: Glycerophospholipid metabolism
Organism: Streptococcus suis (strain 98HAH33)
15 reactions and 19 genes.
The model assigns no subsystems; reactions are grouped by the KEGG pathway of their KEGG reaction, so a group may be only a fragment of its pathway. Arrows are two-way because the pipeline did not curate directions.

1. sn-Glycero-3-phosphoethanolamine glycerophosphohydrolase, EC 3.1.4.2, 3.1.4.46
   H2O + sn-glycero-3-phosphoethanolamine zwitterion <=> H(+) + ethanolamine + sn-glycerol 3-phosphate(2-)  (intracellular)
   Genes: SSU98_0194

2. acyl-CoA:sn-glycerol-3-phosphate 1-O-acyltransferase, EC 2.3.1.15
   CoA + 1-acyl-sn-glycerol 3-phosphate <=> acyl-CoA + sn-glycerol 3-phosphate(2-)  (intracellular)
   Genes: SSU98_0027 or SSU98_0759 or MetaCyc_GI2E_46_MONOMER or MetaCyc_GI2E_809_MONOMER

3. acyl-CoA:1-acyl-sn-glycerol-3-phosphate 2-O-acyltransferase, EC 2.3.1.51
   a 1,2-diacylglycerol-3-phosphate + CoA <=> 1-acyl-sn-glycerol 3-phosphate + acyl-CoA  (intracellular)
   Genes: SSU98_0653 or MetaCyc_GI2E_703_MONOMER

4. sn-Glycerol-3-phosphate:oxygen 2-oxidoreductase, EC 1.1.3.21
   dioxygen + sn-glycerol 3-phosphate(2-) <=> hydrogen peroxide + glycerone phosphate  (intracellular)
   Genes: SSU98_0722 or MetaCyc_GI2E_772_MONOMER

5. sn-Glycerol-3-phosphate:NAD+ 2-oxidoreductase, EC 1.1.1.261, 1.1.1.8, 1.1.1.94
   H(+) + NADH(2-) + glycerone phosphate <=> sn-glycerol 3-phosphate(2-) + NAD(+)  (intracellular)
   Genes: SSU98_2040

6. sn-Glycerol-3-phosphate:NADP+ 2-oxidoreductase, EC 1.1.1.261, 1.1.1.94
   H(+) + NADPH + glycerone phosphate <=> NADP(+) + sn-glycerol 3-phosphate(2-)  (intracellular)
   Genes: SSU98_2040 or MetaCyc_GI2E_2098_MONOMER

7. sn-Glycero-3-phosphocholine glycerophosphohydrolase, EC 3.1.4.2, 3.1.4.46
   H2O + L-alpha-glycerophosphocholine <=> H(+) + sn-glycerol 3-phosphate(2-) + choline  (intracellular)
   Genes: SSU98_0194

8. CDP-diacylglycerol:sn-glycerol-3-phosphate 3-phosphatidyltransferase, EC 2.7.8.5
   H(+) + CMP + 3-(3-sn-phosphatidyl)-sn-glycerol 1-phosphate <=> a CDP-diacylglycerol + sn-glycerol 3-phosphate(2-)  (intracellular)
   Genes: SSU98_2175 or MetaCyc_GI2E_2234_MONOMER

9. CTP:phosphatidate cytidyltransferase, EC 2.7.7.41
   H(+) + diphosphate(3-) + a CDP-diacylglycerol <=> H(+) + a 1,2-diacylglycerol-3-phosphate + CTP(3-)  (intracellular)
   Genes: SSU98_1968 or MetaCyc_GI2E_2024_MONOMER

10. ATP:1,2-diacylglycerol 3-phosphotransferase, EC 2.7.1.107
   H(+) + a 1,2-diacylglycerol-3-phosphate + ADP <=> ATP + 1,2-diacyl-sn-glycerol  (intracellular)
   Genes: SSU98_1411 or MetaCyc_GI2E_1464_MONOMER

11. 1,2-diacyl-sn-glycerol 3-phosphate phosphohydrolase, EC 3.1.3.4, 3.1.3.81
   1,2-diacyl-sn-glycerol + phosphate <=> a 1,2-diacylglycerol-3-phosphate + H2O  (intracellular)
   Genes: SSU98_1411 or MetaCyc_GI2E_1762_MONOMER

12. CTP:1,2-diacyl-sn-glycerol 3-phosphotransferase, EC 2.7.1.174
   H(+) + a 1,2-diacylglycerol-3-phosphate + CDP <=> 1,2-diacyl-sn-glycerol + CTP(3-)  (intracellular)
   Genes: SSU98_1411

13. CDP-diacylglycerol:phosphatidylglycerol 3-phosphatidyltransferase, EC 2.7.8.-, 2.7.8.5
   H(+) + CMP + a cardiolipin <=> a CDP-diacylglycerol + sn-glycerol 3-phosphate(2-)  (intracellular)
   Genes: SSU98_1326

14. R07390, EC 2.7.8.-
   alditol + a cardiolipin <=> 2 sn-glycerol 3-phosphate(2-)  (intracellular)
   Genes: SSU98_1326

15. Phosphatidylglycerophosphate phosphohydrolase, EC 3.1.3.27
   H2O + 3-(3-sn-phosphatidyl)-sn-glycerol 1-phosphate <=> sn-glycerol 3-phosphate(2-) + phosphate  (intracellular)